Reactions with no subsystem in an organism or community that the file does not name (part 4 of 8)
Subsystem of model_updatedBiggDatabase (BioSystemsUM/bit-analysis), a genome-scale metabolic model of an organism or community that the file does not name. It holds 1009 reactions and 520 genes.

- 5 h c H+ + 3 nadh c Nicotinamide adenine dinucleotide - reduced + no2 c Nitrite -> 3 nad c Nicotinamide adenine dinucleotide + 2 h2o c H2O H2O + nh4 c Ammonium in the cytosol. 5.0h c+3.0nadh c+no2 c→2.0h2o c+3.0nad c+nh4 c (EC 1.7.1.15, 1.7.1.4), encoded by NP_214767 and NP_214766.
- gcald c Glycolaldehyde + nad c Nicotinamide adenine dinucleotide + h2o c H2O H2O -> 2 h c H+ + nadh c Nicotinamide adenine dinucleotide - reduced + glyclt c Glycolate C2H3O3 in the cytosol. gcald c+h2o c+nad c→glyclt c+2.0h c+nadh c (EC 1.2.1.21), no gene assigned.
- mqn8 c Menaquinone 8 + glyclt c Glycolate C2H3O3 -> mql8 c Menaquinol 8 + glx c Glyoxylate in the cytosol. glyclt c+mqn8 c→glx c+mql8 c, no gene assigned.
- h c H+ + nadph c Nicotinamide adenine dinucleotide phosphate - reduced + glx c Glyoxylate -> nadp c Nicotinamide adenine dinucleotide phosphate + glyclt c Glycolate C2H3O3 in the cytosol. glx c+h c+nadph c→glyclt c+nadp c (EC 1.1.1.79), encoded by NP_215242.
- h c H+ + nadph c Nicotinamide adenine dinucleotide phosphate - reduced + 3opalmACP c 3-Oxohexadecanoyl-[acyl-carrier protein] <-> 3hpalmACP c R-3-hydroxypalmitoyl-[acyl-carrier protein] + nadp c Nicotinamide adenine dinucleotide phosphate in the cytosol. 3opalmACP c+h c+nadph c⇌3hpalmACP c+nadp c (EC 1.1.1.100, 2.3.1.86, 2.3.1.85), encoded by NP_215279 or NP_217373 or NP_215999 or NP_215442 or NP_218047 or NP_215201 or YP_177905 or NP_215283 or NP_216230 or NP_215660 or NP_215866 or NP_216457 or NP_216444 or NP_218065 or NP_218076 or NP_218066 or NP_214662 or NP_217266 or NP_216518.
- nadp c Nicotinamide adenine dinucleotide phosphate + h2o c H2O H2O -> pi c Phosphate + nad c Nicotinamide adenine dinucleotide in the cytosol. h2o c+nadp c→nad c+pi c (EC 3.1.3.2, 3.1.3.1), no gene assigned.
- nad c Nicotinamide adenine dinucleotide + h2o c H2O H2O -> ncam c Nicotinamide + h c H+ + adprib c ADPribose C15H21N5O14P2 in the cytosol. h2o c+nad c→adprib c+h c+ncam c (EC 3.2.2.6, 3.2.2.5), no gene assigned.
- h c H+ + nadph c Nicotinamide adenine dinucleotide phosphate - reduced + but2eACP c But-2-enoyl-[acyl-carrier protein] -> nadp c Nicotinamide adenine dinucleotide phosphate + butACP c Butyryl-ACP (n-C4:0ACP) in the cytosol. but2eACP c+h c+nadph c→butACP c+nadp c (EC 2.3.1.86), encoded by NP_215283 or NP_216000.
- h c H+ + malACP c Malonyl-[acyl-carrier protein] + butACP c Butyryl-ACP (n-C4:0ACP) -> 3ohexACP c 3-Oxohexanoyl-[acyl-carrier protein] + co2 c CO2 CO2 + ACP c Acyl carrier protein in the cytosol. butACP c+h c+malACP c→3ohexACP c+ACP c+co2 c (EC 2.3.1.86), encoded by NP_216761 or NP_216762.
- 3ohexACP c 3-Oxohexanoyl-[acyl-carrier protein] + h c H+ + nadph c Nicotinamide adenine dinucleotide phosphate - reduced <-> nadp c Nicotinamide adenine dinucleotide phosphate + 3hhexACP c (R)-3-Hydroxyhexanoyl-[acyl-carrier protein] in the cytosol. 3ohexACP c+h c+nadph c⇌3hhexACP c+nadp c (EC 1.1.1.100, 2.3.1.86, 2.3.1.85), encoded by NP_215279 or NP_217373 or NP_215999 or NP_215442 or NP_218047 or NP_215201 or YP_177905 or NP_215283 or NP_216230 or NP_215660 or NP_215866 or NP_216457 or NP_216444 or NP_218065 or NP_218076 or NP_218066 or NP_214662 or NP_217266 or NP_216518.
- h c H+ + nadp c Nicotinamide adenine dinucleotide phosphate + dscl c Dihydrosirohydrochlorin -> nadph c Nicotinamide adenine dinucleotide phosphate - reduced + scl c Sirohydrochlorin in the cytosol. dscl c+h c+nadp c→nadph c+scl c, encoded by NP_215025.
- 13 nadph c Nicotinamide adenine dinucleotide phosphate - reduced + 7 malACP c Malonyl-[acyl-carrier protein] + acACP c Acetyl-ACP -> 7 co2 c CO2 CO2 + 7 ACP c Acyl carrier protein + 13 nadp c Nicotinamide adenine dinucleotide phosphate + hexeacp c Hexadecenoyl-ACP in the cytosol. acACP c+7.0malACP c+13.0nadph c→7.0ACP c+7.0co2 c+13.0nadp c+hexeacp c, encoded by NP_217373 or NP_215999 or NP_215442 or NP_218047 or NP_215201 or YP_177905 or NP_215283 or NP_216230 or NP_215660 or NP_214756 or NP_214998 or NP_215866 or NP_216457 or NP_216444 or NP_218065 or NP_218076 or NP_218066 or NP_217266 or NP_216518.
- h c H+ + nadph c Nicotinamide adenine dinucleotide phosphate - reduced + 2ahbut c (S)-2-Aceto-2-hydroxybutanoate <-> 23dhmp c (R)-2,3-Dihydroxy-3-methylpentanoate + nadp c Nicotinamide adenine dinucleotide phosphate in the cytosol. 2ahbut c+h c+nadph c⇌23dhmp c+nadp c (EC 1.1.1.86), encoded by NP_217517.
- 23dhmp c (R)-2,3-Dihydroxy-3-methylpentanoate -> 3mop c (S)-3-Methyl-2-oxopentanoate + h2o c H2O H2O in the cytosol. 23dhmp c→3mop c+h2o c (EC 4.2.1.9), encoded by NP_214703.
- h c H+ + nadph c Nicotinamide adenine dinucleotide phosphate - reduced + dhf c 7,8-Dihydrofolate <-> nadp c Nicotinamide adenine dinucleotide phosphate + thf c 5,6,7,8-Tetrahydrofolate in the cytosol. dhf c+h c+nadph c⇌nadp c+thf c (EC 1.5.1.3), encoded by NP_217279.
- nadph c Nicotinamide adenine dinucleotide phosphate - reduced + 4hoxpacd c 4-Hydroxyphenylacetaldehyde + o2 c O2 O2 <-> nadp c Nicotinamide adenine dinucleotide phosphate + hmn4 c S)-4-Hydroxymandelonitrile in the cytosol. nadph c+o2 c+4hoxpacd c⇌nadp c+hmn4 c, encoded by NP_215909 or NP_215407 or NP_215776 or NP_217565 or NP_215079 or NP_217599 or NP_218371.
- h c H+ + nadph c Nicotinamide adenine dinucleotide phosphate - reduced + 3odecACP c 3-Oxodecanoyl-[acyl-carrier protein] <-> nadp c Nicotinamide adenine dinucleotide phosphate + 3hdecACP c (R)-3-Hydroxydecanoyl-[acyl-carrier protein] in the cytosol. 3odecACP c+h c+nadph c⇌3hdecACP c+nadp c (EC 1.1.1.100, 2.3.1.86, 2.3.1.85), encoded by NP_215279 or NP_217373 or NP_215999 or NP_215442 or NP_218047 or NP_215201 or YP_177905 or NP_215283 or NP_216230 or NP_215660 or NP_215866 or NP_216457 or NP_216444 or NP_218065 or NP_218076 or NP_218066 or NP_214662 or NP_217266 or NP_216518.
- 0.274 fmn c FMN C17H19N4O9P + 0.168 nadp c Nicotinamide adenine dinucleotide phosphate + 0.159 fad c Flavin adenine dinucleotide oxidized + 0.739 pydxn c Pyridoxine + 0.405 mqn8 c Menaquinone 8 + 0.188 nad c Nicotinamide adenine dinucleotide + 0.281 thf c 5,6,7,8-Tetrahydrofolate + 0.163 coa c Coenzyme A -> cav_c_Cav c in the cytosol. 0.163coa c+0.159fad c+0.274fmn c+0.405mqn8 c+0.188nad c+0.168nadp c+0.739pydxn c+0.281thf c→cav c, no gene assigned.
- actn R c R Acetoin C4H8O2 + nadp c Nicotinamide adenine dinucleotide phosphate -> diact_c_Diacetyl C4H6O2 + h c H+ + nadph c Nicotinamide adenine dinucleotide phosphate - reduced in the cytosol. nadp c+actn R c→h c+nadph c+diact c, encoded by NP_215279 or NP_217373 or NP_215999 or NP_218002 or NP_215442 or NP_218047 or NP_215201 or YP_177905 or NP_215283 or NP_216230 or NP_215660 or NP_215866 or NP_216457 or NP_216444 or NP_218065 or NP_218076 or NP_218066 or NP_215761 or NP_214662 or NP_217266 or NP_216518.
- nad c Nicotinamide adenine dinucleotide + btd_RR_c_ R R 2 3 Butanediol C4H10O2 <-> actn R c R Acetoin C4H8O2 + h c H+ + nadh c Nicotinamide adenine dinucleotide - reduced in the cytosol. nad c+btd RR c⇌h c+nadh c+actn R c (EC 1.1.1.4), encoded by NP_216411 or NP_218243 or NP_216775 or NP_217602.
- actn R c R Acetoin C4H8O2 + nad c Nicotinamide adenine dinucleotide -> diact_c_Diacetyl C4H6O2 + h c H+ + nadh c Nicotinamide adenine dinucleotide - reduced in the cytosol. nad c+actn R c→h c+nadh c+diact c (EC 1.1.1.303), encoded by NP_215279 or NP_217373 or NP_215999 or NP_218002 or NP_215442 or NP_218047 or NP_215201 or YP_177905 or NP_215283 or NP_216230 or NP_215660 or NP_215866 or NP_216457 or NP_216444 or NP_218065 or NP_218076 or NP_218066 or NP_215761 or NP_214662 or NP_217266 or NP_216518.
- indpyr c Indolepyruvate C11H8NO3 + h c H+ <-> co2 c CO2 CO2 + id3acald c Indole 3 acetaldehyde C10H9NO in the cytosol. h c+indpyr c⇌co2 c+id3acald c (EC 4.1.1.74, 4.1.1.43), encoded by NP_215368 or NP_217987.
- id3acald c Indole 3 acetaldehyde C10H9NO + nad c Nicotinamide adenine dinucleotide + h2o c H2O H2O -> 2 h c H+ + nadh c Nicotinamide adenine dinucleotide - reduced + ind3ac c Indole 3 acetate C10H8NO2 in the cytosol. h2o c+nad c+id3acald c→2.0h c+nadh c+ind3ac c (EC 1.2.1.3), encoded by NP_215267 or YP_177953 or NP_214972 or NP_215703 or NP_214737 or NP_215282 or NP_214748 or NP_216247 or NP_217374.
- 25dkglcn c 2,5-diketo-D-gluconate + h c H+ + nadph c Nicotinamide adenine dinucleotide phosphate - reduced -> nadp c Nicotinamide adenine dinucleotide phosphate + 2dhguln c 2-Dehydro-L-gulonate in the cytosol. 25dkglcn c+h c+nadph c→2dhguln c+nadp c, encoded by NP_217487.
- h c H+ + nadh c Nicotinamide adenine dinucleotide - reduced + 2dhguln c 2-Dehydro-L-gulonate -> nad c Nicotinamide adenine dinucleotide + idon L c L-Idonate in the cytosol. 2dhguln c+h c+nadh c→idon L c+nad c, encoded by NP_215242.
- nad c Nicotinamide adenine dinucleotide + pprdn c Piperideine + 2 h2o c H2O H2O -> h c H+ + nadh c Nicotinamide adenine dinucleotide - reduced + 5aptn c 5-Aminopentanoate in the cytosol. 2.0h2o c+nad c+pprdn c→h c+nadh c+5aptn c, encoded by NP_215265 or NP_215284.
- h c H+ + cph4 c 6-carboxy-5,6,7,8-tetrahydropterin -> cdg c 7-deaza-7-carboxyguanine + nh4 c Ammonium in the cytosol. cph4 c+h c→cdg c+nh4 c (EC 4.3.99.3), no gene assigned.
- utp c UTP C9H11N2O15P3 + atp c ATP C10H12N5O13P3 + nh4 c Ammonium -> pi c Phosphate + adp c ADP C10H12N5O10P2 + 2 h c H+ + ctp c CTP C9H12N3O14P3 in the cytosol. atp c+nh4 c+utp c→adp c+ctp c+2.0h c+pi c (EC 6.3.4.2), encoded by NP_216215.
- cdp c CDP C9H12N3O11P2 + atp c ATP C10H12N5O13P3 <-> adp c ADP C10H12N5O10P2 + ctp c CTP C9H12N3O14P3 in the cytosol. atp c+cdp c⇌adp c+ctp c (EC 2.7.4.6), encoded by NP_216961.
- 0.689 utp c UTP C9H11N2O15P3 + 0.686 ctp c CTP C9H12N3O14P3 + 2.045 atp c ATP C10H12N5O13P3 + 0.92 gtp c GTP C10H12N5O14P3 -> 1.25 pi c Phosphate + 1.25 adp c ADP C10H12N5O10P2 + rna_c_RNA c + 3.091 ppi c Diphosphate in the cytosol. 2.045atp c+0.686ctp c+0.92gtp c+0.689utp c→1.25adp c+1.25pi c+3.091ppi c+rna c, no gene assigned.
- ctp c CTP C9H12N3O14P3 + h2o c H2O H2O -> h c H+ + cmp c CMP C9H12N3O8P + ppi c Diphosphate in the cytosol. ctp c+h2o c→cmp c+h c+ppi c (EC 3.6.1.8, 3.6.1.9, 3.6.1.65), encoded by NP_215676.
- cdpdhdecg c CDP-1,2-dihexadecanoylglycerol + pg160 c Phosphatidylglycerol (dihexadecanoyl, n-C16:0) <-> cmp c CMP C9H12N3O8P + clpn160 c Cardiolipin (tetrahexadecanoyl, n-C16:0) in the cytosol. cdpdhdecg c+pg160 c⇌cmp c+clpn160 c, no gene assigned.
- 0.548 pe160 c Phosphatidylethanolamine (dihexadecanoyl, n-C16:0) + 0.168 clpn160 c Cardiolipin (tetrahexadecanoyl, n-C16:0) + 0.12 2agpe160 c 2-Acyl-sn-glycero-3-phosphoethanolamine (n-C16:0) + 0.302 pg160 c Phosphatidylglycerol (dihexadecanoyl, n-C16:0) -> phospholipid_c_Phospholipid c in the cytosol. 0.122agpe160 c+0.548pe160 c+0.302pg160 c+0.168clpn160 c→phospholipid c, no gene assigned.
- cmp c CMP C9H12N3O8P + atp c ATP C10H12N5O13P3 <-> adp c ADP C10H12N5O10P2 + cdp c CDP C9H12N3O11P2 in the cytosol. atp c+cmp c⇌adp c+cdp c (EC 2.7.4.25, 2.7.4.14), encoded by NP_216228.
- cdp c CDP C9H12N3O11P2 + grxrd c Glutaredoxin (reduced) -> dcdp c DCDP C9H12N3O10P2 + grxox c Glutaredoxin (oxidized) + h2o c H2O H2O in the cytosol. cdp c+grxrd c→dcdp c+grxox c+h2o c, no gene assigned.
- dcmp c DCMP C9H12N3O7P + atp c ATP C10H12N5O13P3 <-> adp c ADP C10H12N5O10P2 + dcdp c DCDP C9H12N3O10P2 in the cytosol. atp c+dcmp c⇌adp c+dcdp c (EC 2.7.4.25, 2.7.4.14, 2.7.4.13), encoded by NP_216228.
- dcdp c DCDP C9H12N3O10P2 + atp c ATP C10H12N5O13P3 <-> adp c ADP C10H12N5O10P2 + dctp c DCTP C9H12N3O13P3 in the cytosol. atp c+dcdp c⇌adp c+dctp c (EC 2.7.4.6), encoded by NP_216961.
- dctp c DCTP C9H12N3O13P3 + h2o c H2O H2O -> dcmp c DCMP C9H12N3O7P + h c H+ + ppi c Diphosphate in the cytosol. dctp c+h2o c→dcmp c+h c+ppi c (EC 3.6.1.9, 3.6.1.12, 3.6.1.65), encoded by NP_215676.
- seahcys c Se-Adenosylselenohomocysteine + h2o c H2O H2O <-> selhcys c Selenohomocysteine + h c H+ + adn c Adenosine in the cytosol. h2o c+seahcys c⇌adn c+h c+selhcys c (EC 3.3.1.1), encoded by NP_217765.
- h c H+ + adn c Adenosine + h2o c H2O H2O -> ins c Inosine + nh4 c Ammonium in the cytosol. adn c+h c+h2o c→ins c+nh4 c (EC 3.5.4.4), encoded by NP_217830.
- ins c Inosine + h2o c H2O H2O -> rib D c D-Ribose + hxan c Hypoxanthine in the cytosol. h2o c+ins c→hxan c+rib D c (EC 3.2.2.1, 3.2.2.2, 3.2.2.8), encoded by NP_217910.
- prpp c 5-Phospho-alpha-D-ribose 1-diphosphate + hxan c Hypoxanthine -> imp c IMP C10H11N4O8P + ppi c Diphosphate in the cytosol. hxan c+prpp c→imp c+ppi c (EC 2.4.2.8), encoded by NP_218141.
- imp c IMP C10H11N4O8P + h2o c H2O H2O <-> fprica c 5-Formamido-1-(5-phospho-D-ribosyl)imidazole-4-carboxamide in the cytosol. h2o c+imp c⇌fprica c (EC 3.5.4.10, 2.1.2.3), encoded by NP_215472.
- aicar c 5-Amino-1-(5-Phospho-D-ribosyl)imidazole-4-carboxamide + 10fthf c 10-Formyltetrahydrofolate <-> thf c 5,6,7,8-Tetrahydrofolate + fprica c 5-Formamido-1-(5-phospho-D-ribosyl)imidazole-4-carboxamide in the cytosol. 10fthf c+aicar c⇌fprica c+thf c (EC 2.1.2.3), encoded by NP_215472.
- thf c 5,6,7,8-Tetrahydrofolate + ser L c L-Serine <-> gly c Glycine + mlthf c 5,10-Methylenetetrahydrofolate + h2o c H2O H2O in the cytosol. ser L c+thf c⇌gly c+h2o c+mlthf c (EC 2.1.2.1), encoded by NP_215897 or YP_177787 or NP_214584.
- bgly c N-Benzoylglycine + h2o c H2O H2O <-> gly c Glycine + bz c Benzoate in the cytosol. h2o c+bgly c⇌gly c+bz c (EC 3.5.1.32), encoded by YP_177955.
- gly c Glycine <-> igly c Iminoglycine in the cytosol. gly c⇌igly c, encoded by NP_214929.
- gly c Glycine + h2o c H2O H2O + o2 c O2 O2 -> h2o2 c Hydrogen peroxide + glx c Glyoxylate + nh4 c Ammonium in the cytosol. gly c+h2o c+o2 c→glx c+h2o2 c+nh4 c (EC 1.4.3.3, 1.4.3.19), encoded by NP_214929.
- 2 h2o2 c Hydrogen peroxide -> 2 h2o c H2O H2O + 2 o2 c O2 O2 in the cytosol. 2.0h2o2 c→2.0h2o c+2.0o2 c, no gene assigned.
- mal L c L-Malate + o2 c O2 O2 <-> h2o2 c Hydrogen peroxide + oaa c Oxaloacetate in the cytosol. mal L c+o2 c⇌h2o2 c+oaa c (EC 1.1.5.4), no gene assigned.
- pdx5p c Pyridoxine 5'-phosphate + o2 c O2 O2 <-> h2o2 c Hydrogen peroxide + pydx5p c Pyridoxal 5'-phosphate in the cytosol. o2 c+pdx5p c⇌h2o2 c+pydx5p c (EC 1.4.3.5), encoded by NP_217123.
- h2o2 c Hydrogen peroxide + trdrd c Reduced thioredoxin -> trdox c Oxidized thioredoxin + 2 h2o c H2O H2O in the cytosol. h2o2 c+trdrd c→2.0h2o c+trdox c (EC 1.11.1.16, 1.11.1.15), no gene assigned.
- h c H+ + nadph c Nicotinamide adenine dinucleotide phosphate - reduced + trdox c Oxidized thioredoxin -> nadp c Nicotinamide adenine dinucleotide phosphate + trdrd c Reduced thioredoxin in the cytosol. h c+nadph c+trdox c→nadp c+trdrd c (EC 1.6.4.5, 1.8.1.9), encoded by NP_218430.
- paps c 3'-Phosphoadenylyl sulfate + trdrd c Reduced thioredoxin -> 2 h c H+ + pap c Adenosine 3',5'-bisphosphate + trdox c Oxidized thioredoxin + so3 c Sulfite in the cytosol. paps c+trdrd c→2.0h c+pap c+so3 c+trdox c (EC 1.8.4.8), encoded by NP_216908.
- hdeACP c Cis-hexadec-9-enoyl-[acyl-carrier protein] (n-C16:1) + h c H+ + malACP c Malonyl-[acyl-carrier protein] -> co2 c CO2 CO2 + ACP c Acyl carrier protein + 3ocvac11eACP c 3-oxo-cis-vacc-11-enoyl-[acyl-carrier protein] in the cytosol. h c+hdeACP c+malACP c→3ocvac11eACP c+ACP c+co2 c (EC 2.3.1.179), encoded by NP_216761 or NP_216762.
- h c H+ + nadph c Nicotinamide adenine dinucleotide phosphate - reduced + 3ocvac11eACP c 3-oxo-cis-vacc-11-enoyl-[acyl-carrier protein] -> 3hcvac11eACP c (R)-3-hydroxy-cis-vacc-11-enoyl-[acyl-carrier protein] + nadp c Nicotinamide adenine dinucleotide phosphate in the cytosol. 3ocvac11eACP c+h c+nadph c→3hcvac11eACP c+nadp c (EC 1.1.1.100), encoded by NP_215279 or NP_217373 or NP_215999 or NP_215442 or NP_218047 or NP_215201 or YP_177905 or NP_215283 or NP_216230 or NP_215660 or NP_215866 or NP_216457 or NP_216444 or NP_218065 or NP_218076 or NP_218066 or NP_214662 or NP_217266 or NP_216518.
- h c H+ + csn c Cytosine + h2o c H2O H2O -> ura c Uracil + nh4 c Ammonium in the cytosol. csn c+h c+h2o c→nh4 c+ura c (EC 3.5.4.1), no gene assigned.
- chor c Chorismate + nh4 c Ammonium -> anth c Anthranilate + h c H+ + pyr c Pyruvate + h2o c H2O H2O in the cytosol. chor c+nh4 c→anth c+h c+h2o c+pyr c (EC 4.1.3.27), encoded by YP_177615 or NP_216125.
- h c H+ + nadph c Nicotinamide adenine dinucleotide phosphate - reduced + egmeACP c Enoylglutaryl-[acyl-carrier protein] methyl ester -> nadp c Nicotinamide adenine dinucleotide phosphate + gmeACP c Glutaryl-[acyl-carrier protein] methyl ester in the cytosol. egmeACP c+h c+nadph c→gmeACP c+nadp c (EC 1.3.1.10), encoded by NP_215283 or NP_216000.
- h c H+ + malACP c Malonyl-[acyl-carrier protein] + gmeACP c Glutaryl-[acyl-carrier protein] methyl ester -> co2 c CO2 CO2 + ACP c Acyl carrier protein + opmeACP c 3-Oxo-pimeloyl-[acyl-carrier protein] methyl ester in the cytosol. gmeACP c+h c+malACP c→ACP c+co2 c+opmeACP c, encoded by NP_216761 or NP_216762.
- co1dam c Cob(I)yrinate a,c diamide + h c H+ + atp c ATP C10H12N5O13P3 -> pppi c Inorganic triphosphate + adcobdam c Adenosyl cobyrinate diamide in the cytosol. atp c+h c+co1dam c→pppi c+adcobdam c (EC 2.5.1.17), encoded by NP_215830.
- h c H+ + malACP c Malonyl-[acyl-carrier protein] + acACP c Acetyl-ACP -> actACP c Acetoacetyl-ACP + co2 c CO2 CO2 + ACP c Acyl carrier protein in the cytosol. acACP c+h c+malACP c→ACP c+actACP c+co2 c (EC 2.3.1.180, 2.3.1.179, 2.3.1.86, 2.3.1.85, 2.3.1.41), encoded by NP_216761 or NP_216762.
- sufbcd 2fe2s2 c SufBCD with two bound [2Fe-2S] clusters + 2 h c H+ + fadh2 c Flavin adenine dinucleotide reduced -> fad c Flavin adenine dinucleotide oxidized + sufbcd 4fe4s c SufBCD with bound [4Fe-4S] cluster in the cytosol. fadh2 c+2.0h c+sufbcd 2fe2s2 c→fad c+sufbcd 4fe4s c, no gene assigned.
- 8 fad c Flavin adenine dinucleotide oxidized + 8 nad c Nicotinamide adenine dinucleotide + atp c ATP C10H12N5O13P3 + 9 coa c Coenzyme A + octadecacid c Octadecanoic acid -> amp c AMP C10H12N5O7P + 9 accoa c Acetyl-CoA + 8 nadh c Nicotinamide adenine dinucleotide - reduced + ppi c Diphosphate + 8 fadh2 c Flavin adenine dinucleotide reduced in the cytosol. atp c+9.0coa c+8.0fad c+8.0nad c+octadecacid c→9.0accoa c+amp c+8.0fadh2 c+8.0nadh c+ppi c, encoded by (NP_217373 and NP_214645 and NP_215487 and YP_177905 and NP_218021 and NP_218022 and NP_215862 and NP_214914 and NP_216457 and NP_217305 and NP_218076 and NP_218077 and NP_217791 and NP_218079 and NP_215266 and NP_215999 and NP_215201 and NP_215283 and NP_215660 and NP_215490 and NP_216195 and NP_217240 and NP_215866 and NP_218060 and NP_218061 and NP_216444 and NP_217016 and NP_218065 and NP_218066 and NP_217266 and NP_216518) or NP_218033 or NP_217347 or NP_214736 or NP_217555 or NP_215490 or NP_217195 or NP_216195 or NP_217240 or NP_218060 or NP_218061 or NP_215586 or NP_217016 or NP_215658 or NP_215587 or NP_215375 or NP_215062 or NP_215657 or NP_218067.
- accoa c Acetyl-CoA + h c H+ + malACP c Malonyl-[acyl-carrier protein] -> actACP c Acetoacetyl-ACP + co2 c CO2 CO2 + coa c Coenzyme A in the cytosol. accoa c+h c+malACP c→actACP c+co2 c+coa c (EC 2.3.1.180), encoded by NP_215047.
- crn D c D-Carnitine + atp c ATP C10H12N5O13P3 + coa c Coenzyme A -> pi c Phosphate + adp c ADP C10H12N5O10P2 + crnDcoa c D-carnitinyl-CoA in the cytosol. atp c+coa c+crn D c→adp c+crnDcoa c+pi c, encoded by NP_214633 or NP_215722 or NP_214728 or YP_177983 or NP_214784 or NP_216900 or NP_215574 or NP_215065 or NP_218078 or NP_214680 or NP_214613 or NP_217021 or NP_217605.
- 6 fad c Flavin adenine dinucleotide oxidized + 6 nad c Nicotinamide adenine dinucleotide + tetdecacid c Tetradecanoic acid + atp c ATP C10H12N5O13P3 + 7 coa c Coenzyme A -> amp c AMP C10H12N5O7P + 7 accoa c Acetyl-CoA + 6 nadh c Nicotinamide adenine dinucleotide - reduced + ppi c Diphosphate + 6 fadh2 c Flavin adenine dinucleotide reduced in the cytosol. atp c+7.0coa c+6.0fad c+6.0nad c+tetdecacid c→7.0accoa c+amp c+6.0fadh2 c+6.0nadh c+ppi c, encoded by (NP_217373 and NP_214645 and NP_215487 and YP_177905 and NP_218021 and NP_218022 and NP_215862 and NP_214914 and NP_216457 and NP_217305 and NP_218076 and NP_218077 and NP_217791 and NP_218079 and NP_215266 and NP_215999 and NP_215201 and NP_215283 and NP_215660 and NP_215490 and NP_216195 and NP_217240 and NP_215866 and NP_218060 and NP_218061 and NP_216444 and NP_217016 and NP_218065 and NP_218066 and NP_217266 and NP_216518) or NP_218033 or NP_217347 or NP_214736 or NP_217555 or NP_215490 or NP_217195 or NP_216195 or NP_217240 or NP_218060 or NP_218061 or NP_215586 or NP_217016 or NP_215658 or NP_215587 or NP_215375 or NP_215062 or NP_215657 or NP_218067.
- accoa c Acetyl-CoA + hom L c L-Homoserine <-> achms c O Acetyl L homoserine C6H11NO4 + coa c Coenzyme A in the cytosol. accoa c+hom L c⇌coa c+achms c (EC 2.3.1.31), encoded by NP_217858.
- glutar c Glutarate + atp c ATP C10H12N5O13P3 + coa c Coenzyme A -> pi c Phosphate + adp c ADP C10H12N5O10P2 + glutcoa c Glutaryl-CoA mitochondria in the cytosol. atp c+coa c+glutar c→adp c+pi c+glutcoa c (EC 6.2.1.6), encoded by NP_215467.
- nad c Nicotinamide adenine dinucleotide + pyr c Pyruvate + coa c Coenzyme A -> accoa c Acetyl-CoA + nadh c Nicotinamide adenine dinucleotide - reduced + co2 c CO2 CO2 in the cytosol. coa c+nad c+pyr c→accoa c+co2 c+nadh c (EC 1.2.4.1, 1.2.1.51, 1.8.1.4, 2.3.1.12), encoded by NP_217229 and NP_217820 and YP_177756 and NP_216731 and NP_216757 and YP_177910 and NP_214976.
- accoa c Acetyl-CoA + tdcoa c Tetradecanoyl-CoA (n-C14:0CoA) <-> 3ohdcoa c 3-Oxohexadecanoyl-CoA + coa c Coenzyme A in the cytosol. accoa c+tdcoa c⇌3ohdcoa c+coa c (EC 2.3.1.9, 2.3.1.155, 2.3.1.16), encoded by NP_218073 or NP_218063 or NP_215374 or NP_215839 or NP_214757 or NP_215590.
- h c H+ + nadh c Nicotinamide adenine dinucleotide - reduced + 3ohdcoa c 3-Oxohexadecanoyl-CoA <-> 3hhdcoa c (S)-3-Hydroxyhexadecanoyl-CoA + nad c Nicotinamide adenine dinucleotide in the cytosol. 3ohdcoa c+h c+nadh c⇌3hhdcoa c+nad c (EC 1.1.1.211, 1.1.1.35), encoded by NP_215375.
- 3hhdcoa c (S)-3-Hydroxyhexadecanoyl-CoA <-> h2o c H2O H2O + hdd2coa c Trans-Hexadec-2-enoyl-CoA in the cytosol. 3hhdcoa c⇌h2o c+hdd2coa c (EC 4.2.1.17, 4.2.1.74), encoded by NP_215375.
- hdcoa c Hexadecenoyl-CoA (n-C16:1CoA) <-> hdd2coa c Trans-Hexadec-2-enoyl-CoA in the cytosol. hdcoa c⇌hdd2coa c (EC 5.3.3.8), encoded by NP_215375.
- 3hhdcoa c (S)-3-Hydroxyhexadecanoyl-CoA + nad c Nicotinamide adenine dinucleotide -> h c H+ + nadh c Nicotinamide adenine dinucleotide - reduced + 3ohdcoa c 3-Oxohexadecanoyl-CoA in the cytosol. 3hhdcoa c+nad c→3ohdcoa c+h c+nadh c (EC 1.1.1.211, 1.1.1.35), encoded by NP_215375.
- h c H+ + 2obut c 2-Oxobutanoate + pyr c Pyruvate -> co2 c CO2 CO2 + 2ahbut c (S)-2-Aceto-2-hydroxybutanoate in the cytosol. 2obut c+h c+pyr c→2ahbut c+co2 c (EC 2.2.1.6), encoded by (NP_214632 and NP_216336 and NP_215368 and YP_177917 and NP_217518 and NP_217987) or NP_217987.
- glcurn_c_D Glucurone C6H8O6 + nad c Nicotinamide adenine dinucleotide + 2 h2o c H2O H2O <-> 3 h c H+ + nadh c Nicotinamide adenine dinucleotide - reduced + glcr c D-Glucarate in the cytosol. 2.0h2o c+nad c+glcurn c⇌glcr c+3.0h c+nadh c (EC 1.2.1.3), encoded by NP_215267 or YP_177953 or NP_214972 or NP_215703 or NP_214737 or NP_215282 or NP_214748 or NP_216247 or NP_217374.
- h c H+ + nadph c Nicotinamide adenine dinucleotide phosphate - reduced + fmn c FMN C17H19N4O9P -> nadp c Nicotinamide adenine dinucleotide phosphate + fmnh2 c Reduced FMN in the cytosol. fmn c+h c+nadph c→fmnh2 c+nadp c (EC 1.5.1.38, 1.5.1.39), no gene assigned.
- fmnh2 c Reduced FMN + 2 fe3hox c Fe(III)hydroxamate -> 2 h c H+ + fmn c FMN C17H19N4O9P + 2 fe2 c Fe2+ mitochondria + 2 fe3hox un c Fe(III)hydoxamate, unloaded in the cytosol. 2.0fe3hox c+fmnh2 c→2.0fe2 c+2.0fe3hox un c+fmn c+2.0h c, no gene assigned.
- sufbcd 2fe2s c SufBCD with bound [2Fe-2S] cluster + fadh2 c Flavin adenine dinucleotide reduced + 2 fe2 c Fe2+ mitochondria + 2 sufsesh c SufSE with bound sulfur + atp c ATP C10H12N5O13P3 + h2o c H2O H2O -> pi c Phosphate + adp c ADP C10H12N5O10P2 + sufbcd 2fe2s2 c SufBCD with two bound [2Fe-2S] clusters + 7 h c H+ + 2 sufse c SufSE sulfur acceptor complex + fad c Flavin adenine dinucleotide oxidized in the cytosol. atp c+fadh2 c+2.0fe2 c+h2o c+sufbcd 2fe2s c+2.0sufsesh c→adp c+fad c+7.0h c+pi c+sufbcd 2fe2s2 c+2.0sufse c, no gene assigned.
- fadh2 c Flavin adenine dinucleotide reduced + ddsmsterol c 7-Dehydrodesmosterol <-> fad c Flavin adenine dinucleotide oxidized + dsmsterol c Desmosterol; 3beta-cholesta-5,24-dien-3-ol in the cytosol. fadh2 c+ddsmsterol c⇌fad c+dsmsterol c, no gene assigned.
- h c H+ + nadph c Nicotinamide adenine dinucleotide phosphate - reduced + dsmsterol c Desmosterol; 3beta-cholesta-5,24-dien-3-ol -> nadp c Nicotinamide adenine dinucleotide phosphate + chsterol c Chsterol c in the cytosol. h c+nadph c+dsmsterol c→nadp c+chsterol c (EC 1.3.1.72), no gene assigned.
- fad c Flavin adenine dinucleotide oxidized + betald c Betaine aldehyde + h2o c H2O H2O -> 2 h c H+ + glyb c Glycine betaine + fadh2 c Flavin adenine dinucleotide reduced in the cytosol. betald c+fad c+h2o c→fadh2 c+glyb c+2.0h c, encoded by NP_215211 or NP_215795.
- fadh2 c Flavin adenine dinucleotide reduced + 2 fe3hox c Fe(III)hydroxamate -> 2 h c H+ + fad c Flavin adenine dinucleotide oxidized + 2 fe2 c Fe2+ mitochondria + 2 fe3hox un c Fe(III)hydoxamate, unloaded in the cytosol. fadh2 c+2.0fe3hox c→fad c+2.0fe2 c+2.0fe3hox un c+2.0h c, no gene assigned.
- fad c Flavin adenine dinucleotide oxidized + mal L c L-Malate -> oaa c Oxaloacetate + fadh2 c Flavin adenine dinucleotide reduced in the cytosol. fad c+mal L c→fadh2 c+oaa c (EC 1.1.5.4), encoded by NP_217368.
- 2 arbtn fe3 c Aerobactin + fadh2 c Flavin adenine dinucleotide reduced -> 2 h c H+ + fad c Flavin adenine dinucleotide oxidized + 2 arbtn c Aerobactin minus Fe3 + 2 fe2 c Fe2+ mitochondria in the cytosol. 2.0arbtn fe3 c+fadh2 c→2.0arbtn c+fad c+2.0fe2 c+2.0h c, no gene assigned.
- fad c Flavin adenine dinucleotide oxidized + ppcoa c Propanoyl-CoA <-> fadh2 c Flavin adenine dinucleotide reduced + prpncoa c Propenoyl-CoA in the cytosol. fad c+ppcoa c⇌fadh2 c+prpncoa c, encoded by NP_215267 or YP_177953 or NP_214972 or NP_214737 or NP_215282 or NP_214748 or NP_214661 or NP_216247 or NP_217374.
- 2 feenter c Fe-enterobactin + fadh2 c Flavin adenine dinucleotide reduced -> 2 h c H+ + 2 enter c Enterochelin + fad c Flavin adenine dinucleotide oxidized + 2 fe2 c Fe2+ mitochondria in the cytosol. fadh2 c+2.0feenter c→2.0enter c+fad c+2.0fe2 c+2.0h c, no gene assigned.
- fad c Flavin adenine dinucleotide oxidized + btcoa c Butanoyl-CoA <-> fadh2 c Flavin adenine dinucleotide reduced + 3mb2coa c 3-Methylbut-2-enoyl-CoA in the cytosol. btcoa c+fad c⇌fadh2 c+3mb2coa c, encoded by NP_217656 or NP_215266 or NP_217655 or NP_214645 or NP_214668 or NP_215487 or NP_218021 or NP_218022 or NP_215862 or NP_216449 or NP_214914 or NP_215490 or NP_216195 or NP_217240 or NP_218060 or NP_217305 or NP_217016 or NP_218077 or NP_217791 or NP_218079.
- 3hivcoa c 3-Hydroxyisovaleryl-CoA <-> h2o c H2O H2O + 3mb2coa c 3-Methylbut-2-enoyl-CoA in the cytosol. 3hivcoa c⇌h2o c+3mb2coa c, no gene assigned.
- fadh2 c Flavin adenine dinucleotide reduced + 2 cpgn c Coprogen -> 2 h c H+ + fad c Flavin adenine dinucleotide oxidized + 2 fe2 c Fe2+ mitochondria + 2 cpgn un c Coprogen unloaded (no Fe(III)) in the cytosol. 2.0cpgn c+fadh2 c→2.0cpgn un c+fad c+2.0fe2 c+2.0h c, no gene assigned.
- fad c Flavin adenine dinucleotide oxidized + chlstol c 5alpha-Cholesta-7,24-dien-3beta-ol <-> fadh2 c Flavin adenine dinucleotide reduced + ddsmsterol c 7-Dehydrodesmosterol in the cytosol. fad c+chlstol c⇌fadh2 c+ddsmsterol c, no gene assigned.
- 2 iscssh c IscS with bound sulfur + fadh2 c Flavin adenine dinucleotide reduced + 2 fe2 c Fe2+ mitochondria + iscu c IscU scaffold protein -> 2 iscs c IscS sulfur acceptor protein + 6 h c H+ + fad c Flavin adenine dinucleotide oxidized + iscu 2fe2s c IscU with bound [2Fe-2S] cluster in the cytosol. fadh2 c+2.0fe2 c+2.0iscssh c+iscu c→fad c+6.0h c+2.0iscs c+iscu 2fe2s c, no gene assigned.
- 2mbcoa c 2-Methylbutanoyl-CoA + fad c Flavin adenine dinucleotide oxidized <-> fadh2 c Flavin adenine dinucleotide reduced + 2mb2coa c Trans-2-Methylbut-2-enoyl-CoA in the cytosol. fad c+2mbcoa c⇌fadh2 c+2mb2coa c (EC 1.3.99.3), encoded by NP_217656 or NP_215266 or NP_214668 or NP_215487 or NP_218021 or NP_215862 or NP_216449 or NP_214914 or NP_215490 or NP_216195 or NP_217240 or NP_218060 or NP_217305 or NP_217016 or NP_218077 or NP_217791.
- h2o c H2O H2O + 2mb2coa c Trans-2-Methylbut-2-enoyl-CoA -> 3hmbcoa c (S)-3-Hydroxy-2-methylbutyryl-CoA in the cytosol. h2o c+2mb2coa c→3hmbcoa c (EC 4.2.1.17), encoded by NP_215988 or NP_215420 or NP_215486 or NP_218033 or NP_215187 or NP_217347 or NP_214736 or NP_217555 or NP_218291 or NP_217195 or NP_214970 or NP_217002 or NP_215586 or NP_215658 or NP_215657 or NP_215587 or NP_215062 or YP_177745 or NP_218067.
- 3hmbcoa c (S)-3-Hydroxy-2-methylbutyryl-CoA + nad c Nicotinamide adenine dinucleotide <-> h c H+ + nadh c Nicotinamide adenine dinucleotide - reduced + 2maacoa c 2-Methyl-3-acetoacetyl-CoA in the cytosol. nad c+3hmbcoa c⇌h c+nadh c+2maacoa c (EC 1.1.1.35, 1.1.1.178), encoded by NP_217373 or NP_215999 or NP_215201 or YP_177905 or NP_215283 or NP_215660 or NP_215866 or NP_216457 or NP_216444 or NP_218065 or NP_218076 or NP_215375 or NP_218066 or NP_217266 or NP_216518.
- 2maacoa c 2-Methyl-3-acetoacetyl-CoA + coa c Coenzyme A -> accoa c Acetyl-CoA + ppcoa c Propanoyl-CoA in the cytosol. coa c+2maacoa c→accoa c+ppcoa c (EC 2.3.1.9, 2.3.1.16), encoded by NP_218073 or NP_218063 or NP_215374 or NP_215839 or NP_214757 or NP_215590.
- ppcoa c Propanoyl-CoA + atp c ATP C10H12N5O13P3 + hco3 c Bicarbonate -> pi c Phosphate + adp c ADP C10H12N5O10P2 + h c H+ + mmcoa S c (S)-Methylmalonyl-CoA in the cytosol. atp c+hco3 c+ppcoa c→adp c+h c+mmcoa S c+pi c (EC 6.4.1.3), encoded by NP_217797 or NP_215489 or NP_217018 or NP_218316.
- h c H+ + malACP c Malonyl-[acyl-carrier protein] + malcoame c Malonyl-CoA methyl ester -> co2 c CO2 CO2 + ogmeACP c 3-Oxo-glutaryl-[acyl-carrier protein] methyl ester + coa c Coenzyme A in the cytosol. h c+malACP c+malcoame c→co2 c+coa c+ogmeACP c, encoded by NP_215047.
- 7 fad c Flavin adenine dinucleotide oxidized + 7 nad c Nicotinamide adenine dinucleotide + atp c ATP C10H12N5O13P3 + 8 coa c Coenzyme A + hepedecacid c Heptadecenoic acid -> amp c AMP C10H12N5O7P + 7 accoa c Acetyl-CoA + 7 nadh c Nicotinamide adenine dinucleotide - reduced + ppi c Diphosphate + 7 fadh2 c Flavin adenine dinucleotide reduced + ppcoa c Propanoyl-CoA in the cytosol. atp c+8.0coa c+7.0fad c+7.0nad c+hepedecacid c→7.0accoa c+amp c+7.0fadh2 c+7.0nadh c+ppcoa c+ppi c, encoded by (NP_217373 and NP_214645 and NP_215487 and YP_177905 and NP_218021 and NP_218022 and NP_215862 and NP_214914 and NP_216457 and NP_217305 and NP_218076 and NP_218077 and NP_217791 and NP_218079 and NP_215266 and NP_215999 and NP_215201 and NP_215283 and NP_215660 and NP_215490 and NP_216195 and NP_217240 and NP_215866 and NP_218060 and NP_218061 and NP_216444 and NP_217016 and NP_218065 and NP_218066 and NP_217266 and NP_216518) or NP_218033 or NP_217347 or NP_214736 or NP_217555 or NP_215490 or NP_217195 or NP_216195 or NP_217240 or NP_218060 or NP_218061 or NP_215586 or NP_217016 or NP_215658 or NP_215587 or NP_215375 or NP_215062 or NP_215657 or NP_218067.
- fadh2 c Flavin adenine dinucleotide reduced + q8 c Ubiquinone-8 -> fad c Flavin adenine dinucleotide oxidized + q8h2 c Ubiquinol-8 in the cytosol. fadh2 c+q8 c→fad c+q8h2 c, no gene assigned.
- fad c Flavin adenine dinucleotide oxidized + succ c Succinate -> fum c Fumarate + fadh2 c Flavin adenine dinucleotide reduced in the cytosol. fad c+succ c→fadh2 c+fum c (EC 1.3.5.1), no gene assigned.
- 2 iscssh c IscS with bound sulfur + fadh2 c Flavin adenine dinucleotide reduced + 2 fe2 c Fe2+ mitochondria + iscu 2fe2s c IscU with bound [2Fe-2S] cluster -> 2 iscs c IscS sulfur acceptor protein + 6 h c H+ + fad c Flavin adenine dinucleotide oxidized + iscu 2fe2s2 c IscU with two bound [2Fe-2S] clusters in the cytosol. fadh2 c+2.0fe2 c+2.0iscssh c+iscu 2fe2s c→fad c+6.0h c+2.0iscs c+iscu 2fe2s2 c, no gene assigned.
- fad c Flavin adenine dinucleotide oxidized + h2o c H2O H2O + phe D c D-phenylalanine -> phpyr c Phenylpyruvate + fadh2 c Flavin adenine dinucleotide reduced + nh4 c Ammonium in the cytosol. fad c+h2o c+phe D c→fadh2 c+nh4 c+phpyr c, no gene assigned.
- 2 fecrm c Ferrichrome + fadh2 c Flavin adenine dinucleotide reduced -> 2 h c H+ + 2 fecrm un c Ferrichrome minus Fe(III) + fad c Flavin adenine dinucleotide oxidized + 2 fe2 c Fe2+ mitochondria in the cytosol. fadh2 c+2.0fecrm c→fad c+2.0fe2 c+2.0fecrm un c+2.0h c, no gene assigned.
- hexadecacid c Hexadecanoic acid + 7 fad c Flavin adenine dinucleotide oxidized + 7 nad c Nicotinamide adenine dinucleotide + atp c ATP C10H12N5O13P3 + 8 coa c Coenzyme A -> amp c AMP C10H12N5O7P + 8 accoa c Acetyl-CoA + 7 nadh c Nicotinamide adenine dinucleotide - reduced + ppi c Diphosphate + 7 fadh2 c Flavin adenine dinucleotide reduced in the cytosol. atp c+8.0coa c+7.0fad c+7.0nad c+hexadecacid c→8.0accoa c+amp c+7.0fadh2 c+7.0nadh c+ppi c, encoded by (NP_217373 and NP_214645 and NP_215487 and YP_177905 and NP_218021 and NP_218022 and NP_215862 and NP_214914 and NP_216457 and NP_217305 and NP_218076 and NP_218077 and NP_217791 and NP_218079 and NP_215266 and NP_215999 and NP_215201 and NP_215283 and NP_215660 and NP_215490 and NP_216195 and NP_217240 and NP_215866 and NP_218060 and NP_218061 and NP_216444 and NP_217016 and NP_218065 and NP_218066 and NP_217266 and NP_216518) or NP_218033 or NP_217347 or NP_214736 or NP_217555 or NP_215490 or NP_217195 or NP_216195 or NP_217240 or NP_218060 or NP_218061 or NP_215586 or NP_217016 or NP_215658 or NP_215587 or NP_215375 or NP_215062 or NP_215657 or NP_218067.
- moadamp c MoaD Protein with bound AMP + iscssh c IscS with bound sulfur + nadh c Nicotinamide adenine dinucleotide - reduced -> amp c AMP C10H12N5O7P + iscs c IscS sulfur acceptor protein + nad c Nicotinamide adenine dinucleotide + moadcosh c MoaD Protein with thiocarboxylate in the cytosol. iscssh c+moadamp c+nadh c→amp c+iscs c+moadcosh c+nad c, no gene assigned.
- 13Shocdcy1829Z11Ea c (9Z,11E)-(13S)-13-Hydroxyoctadeca-9,11-dienoic acid + nad c Nicotinamide adenine dinucleotide -> h c H+ + nadh c Nicotinamide adenine dinucleotide - reduced + 13oocdcy1829Z11Ea c (9Z,11E)-13-Oxooctadeca-9,11-dienoic acid in the cytosol. nad c+13Shocdcy1829Z11Ea c→h c+nadh c+13oocdcy1829Z11Ea c, no gene assigned.
- h c H+ + nadh c Nicotinamide adenine dinucleotide - reduced + mmtsa c (S)-Methylmalonate semialdehyde <-> nad c Nicotinamide adenine dinucleotide + hibut c S-3-hydroxyisobutyrate in the cytosol. h c+nadh c+mmtsa c⇌nad c+hibut c, encoded by NP_217373 or NP_215999 or NP_215201 or YP_177905 or NP_215283 or NP_215660 or NP_215866 or NP_216457 or NP_216444 or NP_218065 or NP_218076 or NP_215375 or NP_218066 or NP_217266 or NP_216518.